Skeletal Muscle ['T3(81385)'] (ACabbia/tissueModels-distance): Pentose phosphate pathway
Organism: an organism or community that the file does not name
9 reactions and 10 genes.
The model file names no subsystems; reactions are grouped by the subsystem or pathway that their identifiers have in BiGG, VMH, KEGG or MetaCyc, so a group may be only a fragment of its pathway.

1. glucose 6-phosphate dehydrogenase, EC 1.1.1.363, 1.1.1.49
   D-glucopyranose 6-phosphate(2-) + NADP(3-) ⇌ 6-O-phosphonato-D-glucono-1,5-lactone(2-) + H+ + NADPH(4-)  (cytoplasm)
   Genes: HGNC:4057

2. 6-phosphogluconolactonase, endoplasmic reticulum, EC 3.1.1.31
   6-O-phosphonato-D-glucono-1,5-lactone(2-) + H2O → 6-phosphonatooxy-D-gluconate + H+  (endoplasmic reticulum)
   Genes: HGNC:4795

3. phosphogluconate dehydrogenase, endoplasmic reticulum, EC 1.1.1.351, 1.1.1.44
   6-phosphonatooxy-D-gluconate + NADP(3-) → CO2 + NADPH(4-) + D-ribulose 5-phosphate(2-)  (endoplasmic reticulum)
   Genes: HGNC:8891

4. ribose-5-phosphate isomerase, EC 5.3.1.6
   alpha-D-ribofuranose 5-phosphate ⇌ D-ribulose 5-phosphate(2-)  (cytoplasm)
   Genes: HGNC:10297

5. ribulose 5-phosphate 3-epimerase, EC 5.1.3.1
   D-ribulose 5-phosphate(2-) ⇌ D-xylulose 5-phosphate(2-)  (cytoplasm)
   Genes: HGNC:10293

6. transketolase, EC 2.2.1.1
   alpha-D-ribofuranose 5-phosphate + D-xylulose 5-phosphate(2-) ⇌ glyceraldehyde 3-phosphate(2-) + sedoheptulose 7-phosphate(2-)  (cytoplasm)
   Genes: HGNC:11834 or HGNC:11835 or HGNC:25313

7. transaldolase, EC 2.2.1.2
   glyceraldehyde 3-phosphate(2-) + sedoheptulose 7-phosphate(2-) ⇌ D-erythrose 4-phosphate(2-) + D-fructose 6-phosphate(2-)  (cytoplasm)
   Genes: HGNC:11559

8. transketolase, EC 2.2.1.1
   D-erythrose 4-phosphate(2-) + D-xylulose 5-phosphate(2-) ⇌ D-fructose 6-phosphate(2-) + glyceraldehyde 3-phosphate(2-)  (cytoplasm)
   Genes: HGNC:11834 or HGNC:11835 or HGNC:25313

9. 2-Deoxy-D-ribose 1-phosphate 1,5-phosphomutase Pentose phosphate pathway EC:5.4.2.7
   2-deoxy-D-ribofuranose 1-phosphate(2-) ⇌ 2-deoxy-D-ribose 5-phosphate(2-)  (cytoplasm)
   Genes: HGNC:8906